Cardiolipin Biosynthesis CL(18:1(9Z)/22:5(7Z,10Z,13Z,16Z,19Z)/20:5(5Z,8Z,11Z,14Z,17Z)/20:2(11Z,14Z)) (SMP0655252)

Organism: Rattus norvegicus
Category: Metabolite Pathway / Metabolic

Summary
Cardiolipin (CL) is an important component of the inner mitochondrial membrane where it constitutes about 20% of the total lipid composition. It is essential for the optimal function of numerous enzymes that are involved in mitochondrial energy metabolism (Wikipedia). Cardiolipin biosynthesis occurs mainly in the mitochondria, but there also exists an alternative synthesis route for CDP-diacylglycerol that takes place in the endoplasmic reticulum. This second route may supplement this pathway. All membrane-localized enzymes are coloured dark green in the image. First, dihydroxyacetone phosphate (or glycerone phosphate) from glycolysis is used by the cytosolic enzyme glycerol-3-phosphate dehydrogenase [NAD(+)] to synthesize sn-glycerol 3-phosphate. Second, the mitochondrial outer membrane enzyme glycerol-3-phosphate acyltransferase esterifies an acyl-group to the sn-1 position of sn-glycerol 3-phosphate to form 1-acyl-sn-glycerol 3-phosphate (lysophosphatidic acid or LPA). Third, the enzyme 1-acyl-sn-glycerol-3-phosphate acyltransferase converts LPA into phosphatidic acid (PA or 1,2-diacyl-sn-glycerol 3-phosphate) by esterifying an acyl-group to the sn-2 position of the glycerol backbone. PA is then transferred to the inner mitochondrial membrane to continue cardiolipin synthesis. Fourth, magnesium-dependent phosphatidate cytidylyltransferase catalyzes the conversion of PA into CDP-diacylglycerol. Fifth, CDP-diacylglycerol--glycerol-3-phosphate 3-phosphatidyltransferase synthesizes phosphatidylglycerophosphate (PGP). Sixth, phosphatidylglycerophosphatase and protein-tyrosine phosphatase dephosphorylates PGP to form phosphatidylglycerol (PG). Last, cardiolipin synthase catalyzes the synthesis of cardiolipin by transferring a phosphatidyl group from a second CDP-diacylglycerol to PG. It requires a divalent metal cation cofactor.

References
PMID 15057822, PMID 22673903, PMID 15489334, PMID 15632090